Eicosanoid Metabolism in Homo sapiens
Subsystem of starting_model (opencobra/cobratoolbox), a genome-scale metabolic model of Homo sapiens. It holds 25 reactions and 24 genes.

reaction | equation | compartment | EC | gene rule | PMID
Arachidonate 12-lipoxygenase | O2 + arachidonate => 12-Hydroperoxyeicosa-5,8,10,14-tetraenoate | cytosol | - | ALOX12 | -
Arachidonate 12-lipoxygenase R | O2 + arachidonate => 12R-Hydroperoxyeicosatetraenoate | cytosol | 1.13.11.- | ALOX12B | -
Arachidonate 15-lipoxygenase | O2 + arachidonate => 15(S)-HPETE(1-) | cytosol | 1.13.11.33 | (ALOX15B) or (ALOX15) | -
Arachidonate 5-lipoxygenase | O2 + arachidonate => 5(S)-HPETE(1-) | cytosol | 1.13.11.34 | ALOX5 | -
Arachidonate 5-lipoxygenase | 5(S)-HPETE(1-) => H2O + leukotriene A4(1-) | cytosol | 1.13.11.34 | ALOX5 | -
Leukotriene A-4 hydrolase | H2O + leukotriene A4(1-) => leukotriene B4(1-) | cytosol | 3.3.2.6 | LTA4H | -
Carbonyl reductase [NADPH] 1 | H+ + NADPH + 15-dehydro-prostaglandin E1(1-) => NADP+ + prostaglandin E1(1-) | cytosol | 1.1.1.197 | CBR1 | -
Carbonyl reductase [NADPH] 1 | H+ + NADPH + prostaglandin E2(1-) => NADP+ + prostaglandin F2alpha(1-) | cytosol | 1.1.1.189 | CBR1 | -
Leukotriene C4 carboxypeptidase | H2O + leukotriene C4(2-) <=> Glycine + leukotriene F4 | cytosol | - | - | -
Leukotriene D4 dipeptidase | H2O + Leukotriene D4 <=> Glycine + leukotriene E4(1-) | cytosol | 3.4.14.6 | - | -
Gamma-glutamyltransferase | L-glutamate(1-) + leukotriene E4(1-) <=> H2O + leukotriene F4 | cytosol | 2.3.2.- | - | -
Leukotriene C4 synthase | Reduced glutathione + leukotriene A4(1-) => leukotriene C4(2-) | endoplasmic reticulum | 4.4.1.20 | (LTC4S) or (MGST3) or (LTC4S) or (MGST2) | -
Gamma-glutamyltransferase 5 | H2O + leukotriene C4(2-) <=> L-glutamate(1-) + Leukotriene D4 | endoplasmic reticulum | 3.4.19.14 | GGT5 | -
Cytochrome P450 4B1 | O2 + arachidonate + H+ + NADPH => H2O + NADP+ + 12 hydroxy arachidonic acid | endoplasmic reticulum | - | CYP2F1 | -
Cytochrome p450 4F12/4F2 | O2 + arachidonate + H+ + NADPH => H2O + NADP+ + w-hydroxyl arachidonic acid | endoplasmic reticulum | - | CYP4F12 | -
Cytochrome p450 4F12/4F2 | O2 + H+ + NADPH + leukotriene B4(1-) => H2O + NADP+ + w-hydroxyl leukotriene B4 | endoplasmic reticulum | - | (CYP4F3) or (CYP4F2) or (CYP4F12) | -
Cytochrome p450 leukotriene B4 | 1.5 O2 + NADPH + w-hydroxyl leukotriene B4 => 2 H2O + NADP+ + w-carboxy leukotriene B4 | endoplasmic reticulum | - | - | -
Cytochrome p450 4F8 | O2 + arachidonate + H+ + NADPH => H2O + NADP+ + 18 hydroxy arachidonic acid | endoplasmic reticulum | - | CYP4F8 | -
Prostaglandin G/H synthase | 2 O2 + H+ + NADPH + arachidonate => H2O + NADP+ + prostaglandin H2(1-) | cytosol | - | (PTGS2) or (PTGS1) | -
Prostaglandin-H2 D-isomerase [Precursor] | prostaglandin H2(1-) <=> prostaglandin D2(1-) | cytosol | 5.3.99.2 | (PTGDS) or (HPGDS) | -
Prostaglandin G/H synthase | 2 O2 + arachidonate + H+ + NADPH => H2O + NADP+ + prostaglandin H2(1-) | endoplasmic reticulum | - | (PTGS2) or (PTGS1) | -
Prostaglandin-H2 D-isomerase [Precursor] | prostaglandin H2(1-) <=> prostaglandin D2(1-) | endoplasmic reticulum | 5.3.99.2 | (PTGDS) or (HPGDS) | -
Prostaglandin E synthase | prostaglandin H2(1-) <=> prostaglandin E2(1-) | endoplasmic reticulum | 5.3.99.3 | (PTGES2) or (PTGES2) or (PTGES) or (PTGES2) or (PTGES) or (PTGES2) | -
Prostaglandin I2 synthase | prostaglandin H2(1-) <=> prostaglandin I2(1-) | endoplasmic reticulum | 5.3.99.4 | PTGIS | -
Thromboxane-A synthase | prostaglandin H2(1-) => thromboxane A2(1-) | endoplasmic reticulum | 5.3.99.5 | TBXAS1 | -